Reactions with no subsystem in Corynebacterium ulcerans 0102
Subsystem of Path2Models BMID000000142169, a genome-scale metabolic model of Corynebacterium ulcerans 0102. It holds 17 reactions and 23 genes.

1. succinate:acceptor oxidoreductase (MNXR56677_i), EC 1.3.99.1
   AH2 + fumarate(2-) ⇌ succinate(2-) + an oxidized electron acceptor  (intracellular)
   Genes: CULC0102_0335 or CULC0102_0336 or CULC0102_0337

2. O3-acetyl-L-serine:thiosulfate 2-amino-2-carboxyethyltransferase (reducing, L-cysteine-forming) (MNXR15807_i), EC 2.5.1.47, 2.5.1.49, 4.2.99.8
   H(+) + thioredoxin + trioxidosulfanidosulfate(1-) + O-acetyl-L-serine zwitterion ⇌ thioredoxin disulfide + acetate + L-cysteine zwitterion + HSO(3)(-)  (intracellular)
   Genes: CULC0102_1915 or CULC0102_0612

3. citrate oxaloacetate-lyase (forming acetate from the pro-S carboxymethyl group of citrate) (MNXR1171_i), EC 4.1.3.6
   citrate ⇌ acetate + oxaloacetate  (intracellular)
   Genes: CULC0102_0805 or CULC0102_0756

4. 2-Acetolactate pyruvate-lyase (carboxylating) (MNXR56370_i), EC 2.2.1.6
   pyruvate + 2-Hydroxyethyl-ThPP ⇌ H(+) + 2-acetyllactate + Thiamine diphosphate  (intracellular)
   Genes: CULC0102_1051 or CULC0102_1052

5. methanol:hydrogen-peroxide oxidoreductase (MNXR4427_i), EC 1.11.1.21, 1.11.1.6, 1.11.1.7
   2 H2O + formaldehyde ⇌ methanol + hydrogen peroxide  (intracellular)
   Genes: CULC0102_0264

6. citrate hydroxymutase (MNXR30608_i), EC 4.2.1.3
   isocitrate(3-) ⇌ citrate  (intracellular)
   Genes: CULC0102_1259

7. 2-oxoglutarate:[dihydrolipoyllysine-residue succinyltransferase]-lipoyllysine 2-oxidoreductase (decarboxylating, acceptor-succinylating) (MNXR48458_i), EC 1.2.4.2
   2 H(+) + 2-oxoglutarate + Enzyme N6-(lipoyl)lysine ⇌ CO(2) + [Dihydrolipoyllysine-residue succinyltransferase] S-succinyldihydrolipoyllysine  (intracellular)
   Genes: CULC0102_0333 or CULC0102_0630 or CULC0102_1673

8. pyruvate:NAD+ 2-oxidoreductase (CoA-acetylating) (MNXR4132_i), EC 1.2.1.-, 1.2.1.51, 1.2.4.1, 1.8.1.4, 2.3.1.12
   CoA + pyruvate + NAD(+) ⇌ NADH(2-) + CO(2) + acetyl-CoA(4-)  (intracellular)
   Genes: CULC0102_0333 or CULC0102_0345 or CULC0102_0630 or CULC0102_1718

9. Acetyl-CoA:carbon-dioxide ligase (ADP-forming) (MNXR48676_i), EC 6.4.1.2
   acetyl-CoA(4-) + Carboxybiotin-carboxyl-carrier protein ⇌ malonyl-CoA(5-) + Holo-[carboxylase]  (intracellular)
   Genes: CULC0102_0758 or CULC0102_0635

10. biotin-carboxyl-carrier-protein:carbon-dioxide ligase (ADP-forming) (MNXR48675_i), EC 6.3.4.14
   ATP + bicarbonate + Holo-[carboxylase] ⇌ Carboxybiotin-carboxyl-carrier protein + ADP + phosphate  (intracellular)
   Genes: CULC0102_0635 or CULC0102_0758

11. 2-Oxoglutarate dehydrogenase complex (MNXR595_i), EC 1.2.1.52, 1.2.4.2, 1.8.1.4, 2.3.1.61
   CoA + 2-oxoglutarate + NAD(+) ⇌ NADH(2-) + CO(2) + succinyl-CoA(5-)  (intracellular)
   Genes: CULC0102_0333 or CULC0102_0630 or CULC0102_1673

12. RXN-13158.c (MNXR5662_i), EC 1.1.1.85
   NAD(+) + (2R,3S)-3-isopropylmalate(2-) ⇌ NADH(2-) + CO(2) + 4-methyl-2-oxopentanoate  (intracellular)
   Genes: CULC0102_1060

13. L-Histidinol:NAD+ oxidoreductase (MNXR2968_i), EC 1.1.1.23
   3 H(+) + 2 NADH(2-) + L-histidine zwitterion ⇌ L-histidinol(1+) + H2O + 2 NAD(+)  (intracellular)
   Genes: CULC0102_1597

14. 3-isopropylmalate dehydratase (MNXR6217_i), EC 4.2.1.33
   (2S)-2-isopropylmalate(2-) ⇌ (2R,3S)-3-isopropylmalate(2-)  (intracellular)
   Genes: CULC0102_1085 or CULC0102_1086

15. BIOMASS_REACTION
   glycine + L-tyrosine zwitterion + L-aspartate(1-) + L-lysinium(1+) + L-threonine zwitterion + L-isoleucine zwitterion + L-leucine zwitterion + L-valine zwitterion + L-argininium(1+) + L-asparagine zwitterion + glutamate(1-) + L-glutamine zwitterion + L-proline + L-histidine zwitterion + L-alanine zwitterion + L-serine + L-cysteine zwitterion + L-methionine zwitterion + L-phenylalanine + L-tryptophan zwitterion + AMP + GMP(3-) + CMP + UMP(2-) + dAMP + dGMP(2-) + dCMP(2-) + dTMP + glycogen + ATP → ADP + phosphate + biomass  (biomass)

16. R07465 (MNXR17319_i)
   2-iminoacetate + C15815 + L-tyrosine zwitterion ⇌ 4-methyl-5-(2-phosphonatooxyethyl)thiazole(2-)  (intracellular)
   Genes: CULC0102_1549

17. R07464 (MNXR17318_i)
   4-methyl-5-(2-phosphonatooxyethyl)thiazole(2-) ⇌ C15815 + 1-deoxy-D-xylulose 5-phosphate(2-) + L-tyrosine zwitterion  (intracellular)
   Genes: CULC0102_1549